EMBL GEMs Lactobacillus camelliae DSM 22697 JCM 13995: Membrane Metabolism
Organism: Lactobacillus camelliae DSM 22697 JCM 13995
9 reactions.
The model file names no subsystems; reactions are grouped by the subsystem or pathway that their identifiers have in BiGG, VMH, KEGG or MetaCyc, so a group may be only a fragment of its pathway.

1. FASm220
   3 H+ + (S)-Methylmalonyl-CoA + 2 NADPH + Arachidic acid -> CO2 + CoA + H2O + 2 NADP+ + Methyl behenic acid  (cytosol)

2. FASm240
   3 H+ + (S)-Methylmalonyl-CoA + 2 NADPH + Methyl behenic acid -> CO2 + CoA + H2O + 2 NADP+ + Dimethyl lignoceric acid  (cytosol)

3. FASm260
   3 H+ + (S)-Methylmalonyl-CoA + 2 NADPH + Dimethyl lignoceric acid -> CO2 + CoA + H2O + 2 NADP+ + Tri-methyl hexacosanoate  (cytosol)

4. FASm280
   3 H+ + (S)-Methylmalonyl-CoA + 2 NADPH + Tri-methyl hexacosanoate -> CO2 + CoA + H2O + 2 NADP+ + Tetra-methyl octacosanoate  (cytosol)

5. PDIMAS
   2 H+ + 2 Tetra-methyl octacosanoate + Phthiocerol A -> 2 H2O + Phthiocerol dimycocerosate A (Mtb)  (cytosol)

6. PREPTHS
   14 H+ + 2 Malonyl-CoA + 2 (S)-Methylmalonyl-CoA + 10 NADPH + Eicosanoyl-ACP (n-C20:0) -> 2 CO2 + 4 CoA + 5 H2O + 10 NADP+ + Phthiocerol precursor bound ACP  (cytosol)

7. PREPHACPH
   H2O + Phthiocerol precursor bound ACP -> Acyl carrier protein + H+ + Phthiocerol precursor  (cytosol)

8. PHTHDLS
   H+ + Phthiocerol precursor -> CO2 + Phthiodolone  (cytosol)

9. PHTHS
   S-Adenosyl-L-methionine + NADPH + Phthiodolone -> S-Adenosyl-L-homocysteine + NADP+ + Phthiocerol A  (cytosol)